KBase model GCF_000011545.1: Galactose metabolism
Organism: Burkholderia pseudomallei K96243
8 reactions and 8 genes.
The model file names no subsystems; reactions are grouped by the subsystem or pathway that their identifiers have in BiGG, VMH, KEGG or MetaCyc, so a group may be only a fragment of its pathway.

1. ATP:D-tagatose-6-phosphate 1-phosphotransferase, EC 2.7.1.11, 2.7.1.144, 2.7.1.56
   ATP + D-Tagatose 6-phosphate ⇌ ADP + H+ + D-Tagatose 1,6-biphosphate  (cytosol)
   Genes: BPSS1957

2. UDPglucose 4-epimerase, EC 5.1.3.2
   UDP-glucose ⇌ UDP-galactose  (cytosol)
   Genes: BPSL2674 and BPSL2670 and BPSS1689 and BPSS0131

3. ATP:2-dehydro-3-deoxy-galactonokinase, EC 2.7.1.178, 2.7.1.58
   ATP + 2-Dehydro-3-deoxy-D-galactonate ⇌ ADP + H+ + 2-Dehydro-3-deoxy-D-galactonate 6-phosphate  (cytosol)
   Genes: BPSL2971

4. 2-dehydro-3-deoxy-D-galactonate-6-phosphate D-glyceraldehyde-3-phosphate-lyase (pyruvate-forming), EC 4.1.2.21, 4.1.2.55
   2-Dehydro-3-deoxy-D-galactonate 6-phosphate ⇌ Pyruvate + Glyceraldehyde3-phosphate  (cytosol)
   Genes: BPSL2970

5. a-galactosidase (stachyose), EC 3.2.1.22
   H2O + Stachyose → Galactose + Melitose  (cytosol)
   Genes: BPSS2081

6. melibiose galactohydrolase, EC 3.2.1.22
   H2O + Melibiose ⇌ D-Glucose + Galactose  (cytosol)
   Genes: BPSS2081

7. Raffinose galactohydrolase, EC 3.2.1.22
   H2O + Melitose → Sucrose + Galactose  (cytosol)
   Genes: BPSS2081

8. rxn03838, EC 3.2.1.22
   H2O + Manninotriose → Galactose + Melibiose  (cytosol)
   Genes: BPSS2081